sulfolactate degradation III in an organism or community that the file does not name
Subsystem of BU (cumbof/muODE), a genome-scale metabolic model of an organism or community that the file does not name. It holds 7 reactions and 2 genes.

- 2-Oxoglutarate + L-Aspartate <-> L-Glutamate + Oxaloacetate in the cytosol. L-Aspartate:2-oxoglutarate aminotransferase (EC 2.6.1.1, 2.6.1.57, 2.6.1.27), encoded by CP102263_1_2153 or CP102263_1_382.
- 2-Oxoglutarate + L-Phenylalanine <-> L-Glutamate + Phenylpyruvate in the cytosol. L-Phenylalanine:2-oxoglutarate aminotransferase (EC 2.6.1.1, 2.6.1.57, 2.6.1.27), encoded by CP102263_1_2153 or CP102263_1_382.
- 2-Oxoglutarate + L-Tyrosine <-> L-Glutamate + p-hydroxyphenylpyruvate in the cytosol. L-Tyrosine:2-oxoglutarate aminotransferase (EC 2.6.1.1, 2.6.1.57, 2.6.1.27), encoded by CP102263_1_2153 or CP102263_1_382.
- 2-Oxoglutarate + L-Cysteine <-> L-Glutamate + Mercaptopyruvate in the cytosol. L-Cysteine:2-oxoglutarate aminotransferase (EC 2.6.1.1, 2.6.1.57, 2.6.1.27), encoded by CP102263_1_2153 or CP102263_1_382.
- 2-Oxoglutarate + L-Cysteate <-> L-Glutamate + 3-Sulfopyruvate in the cytosol. L-Cysteate:2-oxoglutarate aminotransferase (EC 2.6.1.1, 2.6.1.57, 2.6.1.27), encoded by CP102263_1_2153 or CP102263_1_382.
- 2-Oxoglutarate + 3-Sulfinoalanine <-> L-Glutamate + 3-Sulfinopyruvate in the cytosol. 3-Sulfino-L-alanine:2-oxoglutarate aminotransferase (EC 2.6.1.1, 2.6.1.57, 2.6.1.27), encoded by CP102263_1_2153 or CP102263_1_382.
- 2-Oxoglutarate + (2S,4R)-2-amino-4-hydroxypentanedioate <-> L-Glutamate + (2R)-2-hydroxy-4-oxopentanedioate in the cytosol. L-erythro-4-Hydroxyglutamate:2-oxoglutarate aminotransferase (EC 2.6.1.1, 2.6.1.57, 2.6.1.27), encoded by CP102263_1_2153 or CP102263_1_382.

Genes: CP102263_1_2153, CP102263_1_382